KBase model GCF_000021925.1: genome-scale metabolic model of Desulfitobacterium hafniense DCB-2

The model has 1178 reactions, 1105 metabolites and 987 genes. Metabolites by compartment: cytosol 996, extracellular space 109.
The model file names no subsystems; reactions are grouped by the subsystem or pathway that their identifiers have in BiGG, VMH, KEGG or MetaCyc, so a group may be only a fragment of its pathway.

Subsystems (reactions, genes):
- Reactions with no subsystem: 249, 206
- Exchange and demand reactions: 111, 0
- Glycerophospholipid metabolism: 96, 13
- Transport: 70, 83
- Purine metabolism: 48, 36
- Pyrimidine metabolism: 40, 35
- Porphyrin and chlorophyll metabolism: 35, 27
- Transport, Inner Membrane: 28, 48
- Cysteine and methionine metabolism: 21, 41
- Glycine, serine and threonine metabolism: 21, 34
- Fatty acid biosynthesis: 20, 15
- Arginine and proline metabolism: 19, 16
- Phenylalanine, tyrosine and tryptophan biosynthesis: 19, 22
- Fatty acid elongation: 17, 14
- Oxidative Phosphorylation: 17, 95
- Glycolysis / Gluconeogenesis: 16, 28
- Ubiquinone and other terpenoid-quinone biosynthesis: 15, 11
- Glyoxylate and dicarboxylate metabolism: 14, 46
- Folate biosynthesis: 13, 11
- Alanine, aspartate and glutamate metabolism: 13, 21
- Terpenoid backbone biosynthesis: 12, 10
- Amino sugar and nucleotide sugar metabolism: 12, 13
- Pantothenate and CoA biosynthesis: 11, 12
- Histidine metabolism: 11, 13
- Lysine biosynthesis: 11, 8
- Nicotinate and nicotinamide metabolism: 10, 9
- Riboflavin metabolism: 9, 5
- Vitamin B6 metabolism: 8, 10
- One carbon pool by folate: 8, 9
- Inorganic Ion Transport and Metabolism: 8, 24
- Valine, leucine and isoleucine biosynthesis: 8, 9
- Valine, leucine and isoleucine degradation: 8, 14
- Pentose phosphate pathway: 8, 9
- Peptidoglycan biosynthesis: 7, 4
- Thiamine metabolism: 7, 5
- Streptomycin biosynthesis: 6, 8
- Citrate cycle (TCA cycle): 6, 11
- Nitrogen metabolism: 6, 11
- Pyruvate metabolism: 6, 13
- Lysine degradation: 5, 10
- Phenylalanine metabolism: 5, 12
- Starch and sucrose metabolism: 5, 4
- Propanoate metabolism: 5, 5
- Benzoate degradation: 4, 6
- Transport, extracellular: 4, 9
- Cofactor and Prosthetic Group Biosynthesis: 4, 9
- Sulfur metabolism: 4, 5
- beta-Alanine metabolism: 4, 7
- Alternate Carbon Metabolism: 4, 7
- Methane metabolism: 3, 4
- Tyrosine metabolism: 3, 3
- Fatty Acid Degradation: 3, 14
- D-Alanine metabolism: 3, 3
- Galactose metabolism: 3, 6
- Tryptophan metabolism: 3, 6
- D-Glutamine and D-glutamate metabolism: 3, 3
- Glycerolipid metabolism: 3, 8
- Cysteine Metabolism: 2, 3
- Carbon fixation in photosynthetic organisms: 2, 3
- Aminobenzoate degradation: 2, 3
- Pentose and glucuronate interconversions: 2, 4
- superpathway of chorismate metabolism: 2, 2
- Citric Acid Cycle: 2, 21
- Fructose and mannose metabolism: 2, 2
- Glutathione metabolism: 2, 8
- adenosylcobalamin biosynthesis II (aerobic): 2, 2
- Butanoate metabolism: 2, 7
- aerobic respiration I (cytochrome c): 2, 23
- long-chain fatty acid activation: 2, 6
- Valine, leucine, and isoleucine metabolism: 2, 4
- Fatty acid synthesis: 2, 0
- (aminomethyl)phosphonate degradation: 1, 1
- Taurine and hypotaurine metabolism: 1, 1
- Transport, Vacuolar: 1, 0
- Purine and Pyrimidine Biosynthesis: 1, 2
- poly(ribitol phosphate) wall teichoic acid biosynthesis I (B. subtilis): 1, 1
- Cyanoamino acid metabolism: 1, 1
- glycerol degradation I: 1, 1
- Teichoic acid biosynthesis: 1, 3
- superpathway of phospholipid biosynthesis I (bacteria): 1, 3
- Peptidoglycan Metabolism: 1, 1
- Naphthalene degradation: 1, 1
- Lipoic acid metabolism: 1, 1
- superoxide radicals degradation: 1, 2
- Oxidoreduction of electron transfer metabolites: 1, 10
- rubber biosynthesis: 1, 1
- molybdenum cofactor biosynthesis: 1, 1
- ATP biosynthesis: 1, 5
- ophiobolin F biosynthesis: 1, 3
- enterobacterial common antigen biosynthesis: 1, 2
- Quinone Biosynthesis: 1, 3
- Selenocompound metabolism: 1, 1
- Methionine and cysteine metabolism: 1, 1
- Carbon fixation pathways in prokaryotes: 1, 21
- Lipopolysaccharide Biosynthesis / Recycling: 1, 1
- Channel-type facilitator: 1, 5
- Styrene degradation: 1, 2
- Biosynthesis of siderophore group nonribosomal peptides: 1, 1
- Nucleotide Metabolism: 1, 1
- superpathway of histidine, purine, and pyrimidine biosynthesis: 1, 2
- Transport, Outer Membrane Porin: 1, 1
- sedoheptulose bisphosphate bypass: 1, 2
- Transport, periplasmatic: 1, 1
- Fatty acid activation: 1, 6
- L-carnitine degradation I: 1, 1
- L-leucine degradation I: 1, 0
- Fatty Acid Metabolism: 1, 0
- L-lysine biosynthesis I: 1, 0
- superpathway of cytosolic glycolysis (plants), pyruvate dehydrogenase and TCA cycle: 1, 0

Biomass reaction GramPositiveBiomass auto biomass: 41.2914 ATP + 0.00793966 NAD + 0.00793966 NADP + 0.00793966 CoA + 0.00793966 FAD + 0.00793966 Pyridoxal phosphate + 0.00793966 S-Adenosyl-L-methionine + 0.261005 L-Glutamate + 0.00793966 Heme + 0.00793966 Mn2+ + 0.409331 Glycine + 0.00793966 Zn2+ + 0.267561 L-Alanine + 0.0424026 GTP + 0.323695 L-Lysine + 0.148326 L-Aspartate + 0.00793966 GSH + 0.00793966 Sulfate + 0.193398 L-Arginine + 0.0261242 CTP + 0.261005 L-Glutamine + 0.216753 L-Serine + 0.00793966 TPP + 0.00793966 Cu2+ + 0.113498 L-Methionine + 0.0282247 UTP + 0.00793966 Ca2+ + 0.0544956 L-Tryptophan + 0.176189 L-Phenylalanine + 41.257 H+ + 0.11104 L-Tyrosine + 0.056954 L-Cysteine + 0.00793966 Tetrahydrofolate + 0.00793966 Cl- + 0.34746 L-Leucine + 0.0141089 dATP + 0.00793966 Putrescine + 0.0819482 L-Histidine + 0.161028 L-Proline + 0.148326 L-Asparagine + 0.00793966 Co2+ + 0.307716 L-Valine + 0.186842 L-Threonine + 0.00793966 Calomide + 0.00793966 10-Formyltetrahydrofolate + 0.00793966 K+ + 0.00793966 Riboflavin + 0.0127652 dGTP + 0.00793966 Mg + 0.00793966 Spermidine + 0.270429 L-Isoleucine + 0.00793966 5-Methyltetrahydrofolate + 0.0127652 dCTP + 0.0141089 TTP + 0.00793966 Siroheme + 0.00180606 Bactoprenyl diphosphate + 0.00793966 Fe2+ + 0.00793966 fe3 + 0.00180606 tcam + 0.00793966 ACP + 0.00793966 2-Demethylmenaquinone 8 + 0.00793966 Menaquinone 8 + 0.00858713 phosphatidylethanolamine dioctadecanoyl + 0.00858713 Phosphatidylglycerol dioctadecanoyl + 0.00793966 Ubiquinone-8 + 0.00180606 Peptidoglycan polymer (n subunits) + 0.00180606 glycerol teichoic acid (n=45), linked, unsubstituted + 0.00180606 glycerol teichoic acid (n=45), linked, D-ala substituted + 0.00180606 glycerol teichoic acid (n=45), linked, glucose substituted + 0.00858713 Diisoheptadecanoylphosphatidylethanolamine + 0.00858713 Dianteisoheptadecanoylphosphatidylethanolamine + 0.00858713 Diisoheptadecanoylphosphatidylglycerol + 0.00858713 Dianteisoheptadecanoylphosphatidylglycerol + 0.00180606 Stearoyllipoteichoic acid (n=24), linked, unsubstituted + 0.00180606 Isoheptadecanoyllipoteichoic acid (n=24), linked, unsubstituted + 0.00180606 Anteisoheptadecanoyllipoteichoic acid (n=24), linked, unsubstituted + 0.00180606 Stearoyllipoteichoic acid (n=24), linked, glucose substituted + 0.00180606 Isoheptadecanoyllipoteichoic acid (n=24), linked, glucose substituted + 0.00180606 Anteisoheptadecanoyllipoteichoic acid (n=24), linked, glucose substituted + 0.00180606 Stearoyllipoteichoic acid (n=24), linked, N-acetyl-D-glucosamine + 0.00180606 Isoheptadecanoyllipoteichoic acid (n=24), linked, N-acetyl-D-glucosamine + 0.00180606 Anteisoheptadecanoyllipoteichoic acid (n=24), linked, N-acetyl-D-glucosamine + 0.00180606 Stearoyllipoteichoic acid (n=24), linked, D-alanine substituted + 0.00180606 Isoheptadecanoyllipoteichoic acid (n=24), linked, D-alanine substituted + 0.00180606 Anteisoheptadecanoyllipoteichoic acid (n=24), linked, D-alanine substituted + 0.00858713 Stearoylcardiolipin (B. subtilis) + 0.00858713 Isoheptadecanoylcardiolipin (B. subtilis) + 0.00858713 Anteisoheptadecanoylcardiolipin (B. subtilis) + Protein biosynthesis + DNA replication + RNA transcription => 45.354 H2O + 41.257 ADP + 41.2491 Phosphate + 0.184894 PPi + 0.00793966 Dimethylbenzimidazole + 0.00793966 Cobinamide + Biomass + 0.00793966 apo-ACP + 0.00722423 Peptidoglycan polymer (n-1 subunits)